Reactions with no subsystem in Saccharomyces cerevisiae S288C (part 59 of 120)
Subsystem of modelSCE_hLF (edkerk/pcSecYeastSpecies), a genome-scale metabolic model of Saccharomyces cerevisiae S288C. It holds 21266 reactions and 874 genes.

12664. MLCL (1-16:0, 2-16:1, 4-16:1):PC (1-18:0, 2-18:1) acyltransferase, mitochondrial membrane
   cardiolipin (1-16:0, 2-16:1, 3-18:1, 4-16:1) + 1-acylglycerophosphocholine (18:0) => monolysocardiolipin (1-16:0, 2-16:1, 4-16:1) + phosphatidylcholine (1-18:0, 2-18:1)  (mitochondrial membrane)
   Genes: TAZ1

12665. MLCL (1-16:0, 2-16:1, 4-16:1):PC (1-18:1, 2-18:1) acyltransferase, mitochondrial membrane
   monolysocardiolipin (1-16:0, 2-16:1, 4-16:1) + phosphatidylcholine (1-18:1, 2-18:1) => cardiolipin (1-16:0, 2-16:1, 3-18:1, 4-16:1) + 1-acylglycerophosphocholine (18:1)  (mitochondrial membrane)
   Genes: TAZ1

12666. MLCL (1-16:0, 2-16:1, 4-16:1):PC (1-18:1, 2-18:1) acyltransferase, mitochondrial membrane
   cardiolipin (1-16:0, 2-16:1, 3-18:1, 4-16:1) + 1-acylglycerophosphocholine (18:1) => monolysocardiolipin (1-16:0, 2-16:1, 4-16:1) + phosphatidylcholine (1-18:1, 2-18:1)  (mitochondrial membrane)
   Genes: TAZ1

12667. MLCL (2-18:1, 3-16:0, 4-18:1):PC (1-18:1, 2-18:1) acyltransferase, mitochondrial membrane
   monolysocardiolipin (2-18:1, 3-16:0, 4-18:1) + phosphatidylcholine (1-18:1, 2-18:1) => 1-acylglycerophosphocholine (18:1) + cardiolipin (1-18:1, 2-18:1, 3-16:0, 4-18:1)  (mitochondrial membrane)
   Genes: TAZ1

12668. MLCL (2-18:1, 3-18:1, 4-16:1):PC (1-18:1, 2-18:1) acyltransferase, mitochondrial membrane
   1-acylglycerophosphocholine (18:1) + cardiolipin (1-18:1, 2-18:1, 3-18:1, 4-16:1) => monolysocardiolipin (2-18:1, 3-18:1, 4-16:1) + phosphatidylcholine (1-18:1, 2-18:1)  (mitochondrial membrane)
   Genes: TAZ1

12669. MLCL (2-18:1, 3-16:1, 4-18:1):PC (1-18:1, 2-18:1) acyltransferase, mitochondrial membrane
   monolysocardiolipin (2-18:1, 3-16:1, 4-18:1) + phosphatidylcholine (1-18:1, 2-18:1) => 1-acylglycerophosphocholine (18:1) + cardiolipin (1-18:1, 2-18:1, 3-16:1, 4-18:1)  (mitochondrial membrane)
   Genes: TAZ1

12670. MLCL (2-18:1, 3-16:0, 4-18:1):PC (1-18:1, 2-18:1) acyltransferase, mitochondrial membrane
   1-acylglycerophosphocholine (18:1) + cardiolipin (1-18:1, 2-18:1, 3-16:0, 4-18:1) => monolysocardiolipin (2-18:1, 3-16:0, 4-18:1) + phosphatidylcholine (1-18:1, 2-18:1)  (mitochondrial membrane)
   Genes: TAZ1

12671. MLCL (1-16:0, 2-16:1, 4-18:1):PC (1-18:1, 2-18:1) acyltransferase, mitochondrial membrane
   monolysocardiolipin (1-16:0, 2-16:1, 4-18:1) + phosphatidylcholine (1-18:1, 2-18:1) => 1-acylglycerophosphocholine (18:1) + cardiolipin (1-16:0, 2-16:1, 3-18:1, 4-18:1)  (mitochondrial membrane)
   Genes: TAZ1

12672. MLCL (2-18:1, 3-16:1, 4-18:1):PC (1-18:1, 2-18:1) acyltransferase, mitochondrial membrane
   1-acylglycerophosphocholine (18:1) + cardiolipin (1-18:1, 2-18:1, 3-16:1, 4-18:1) => monolysocardiolipin (2-18:1, 3-16:1, 4-18:1) + phosphatidylcholine (1-18:1, 2-18:1)  (mitochondrial membrane)
   Genes: TAZ1

12673. MLCL (2-18:1, 3-16:1, 4-18:1):PC (1-16:0, 2-18:1) acyltransferase, mitochondrial membrane
   monolysocardiolipin (2-18:1, 3-16:1, 4-18:1) + phosphatidylcholine (1-16:0, 2-18:1) => 1-acylglycerophosphocholine (16:0) + cardiolipin (1-18:1, 2-18:1, 3-16:1, 4-18:1)  (mitochondrial membrane)
   Genes: TAZ1

12674. MLCL (2-18:1, 3-16:1, 4-18:1):PC (1-16:0, 2-18:1) acyltransferase, mitochondrial membrane
   1-acylglycerophosphocholine (16:0) + cardiolipin (1-18:1, 2-18:1, 3-16:1, 4-18:1) => monolysocardiolipin (2-18:1, 3-16:1, 4-18:1) + phosphatidylcholine (1-16:0, 2-18:1)  (mitochondrial membrane)
   Genes: TAZ1

12675. MLCL (2-18:1, 3-16:1, 4-18:1):PC (1-16:1, 2-18:1) acyltransferase, mitochondrial membrane
   monolysocardiolipin (2-18:1, 3-16:1, 4-18:1) + phosphatidylcholine (1-16:1, 2-18:1) => 1-acylglycerophosphocholine (16:1) + cardiolipin (1-18:1, 2-18:1, 3-16:1, 4-18:1)  (mitochondrial membrane)
   Genes: TAZ1

12676. MLCL (2-18:1, 3-16:1, 4-18:1):PC (1-16:1, 2-18:1) acyltransferase, mitochondrial membrane
   1-acylglycerophosphocholine (16:1) + cardiolipin (1-18:1, 2-18:1, 3-16:1, 4-18:1) => monolysocardiolipin (2-18:1, 3-16:1, 4-18:1) + phosphatidylcholine (1-16:1, 2-18:1)  (mitochondrial membrane)
   Genes: TAZ1

12677. MLCL (1-16:0, 2-16:1, 4-18:1):PC (1-16:1, 2-18:1) acyltransferase, mitochondrial membrane
   monolysocardiolipin (1-16:0, 2-16:1, 4-18:1) + phosphatidylcholine (1-16:1, 2-18:1) => 1-acylglycerophosphocholine (16:1) + cardiolipin (1-16:0, 2-16:1, 3-18:1, 4-18:1)  (mitochondrial membrane)
   Genes: TAZ1

12678. MLCL (1-16:0, 2-16:1, 4-18:1):PC (1-16:1, 2-16:1) acyltransferase, mitochondrial membrane
   cardiolipin (1-16:0, 2-16:1, 3-16:1, 4-18:1) + 1-acylglycerophosphocholine (16:1) => monolysocardiolipin (1-16:0, 2-16:1, 4-18:1) + phosphatidylcholine (1-16:1, 2-16:1)  (mitochondrial membrane)
   Genes: TAZ1

12679. MLCL (1-16:0, 2-16:1, 4-18:1):PC (1-16:0, 2-16:1) acyltransferase, mitochondrial membrane
   monolysocardiolipin (1-16:0, 2-16:1, 4-18:1) + phosphatidylcholine (1-16:0, 2-16:1) => cardiolipin (1-16:0, 2-16:1, 3-16:1, 4-18:1) + 1-acylglycerophosphocholine (16:0)  (mitochondrial membrane)
   Genes: TAZ1

12680. MLCL (1-16:0, 2-16:1, 4-18:1):PC (1-16:0, 2-16:1) acyltransferase, mitochondrial membrane
   cardiolipin (1-16:0, 2-16:1, 3-16:1, 4-18:1) + 1-acylglycerophosphocholine (16:0) => monolysocardiolipin (1-16:0, 2-16:1, 4-18:1) + phosphatidylcholine (1-16:0, 2-16:1)  (mitochondrial membrane)
   Genes: TAZ1

12681. MLCL (1-16:0, 2-16:1, 4-18:1):PC (1-16:1, 2-16:1) acyltransferase, mitochondrial membrane
   monolysocardiolipin (1-16:0, 2-16:1, 4-18:1) + phosphatidylcholine (1-16:1, 2-16:1) => cardiolipin (1-16:0, 2-16:1, 3-16:1, 4-18:1) + 1-acylglycerophosphocholine (16:1)  (mitochondrial membrane)
   Genes: TAZ1

12682. MLCL (1-16:0, 2-16:1, 4-18:1):PC (1-18:0, 2-16:1) acyltransferase, mitochondrial membrane
   cardiolipin (1-16:0, 2-16:1, 3-16:1, 4-18:1) + 1-acylglycerophosphocholine (18:0) => monolysocardiolipin (1-16:0, 2-16:1, 4-18:1) + phosphatidylcholine (1-18:0, 2-16:1)  (mitochondrial membrane)
   Genes: TAZ1

12683. MLCL (1-16:0, 2-16:1, 4-18:1):PC (1-18:0, 2-16:1) acyltransferase, mitochondrial membrane
   monolysocardiolipin (1-16:0, 2-16:1, 4-18:1) + phosphatidylcholine (1-18:0, 2-16:1) => cardiolipin (1-16:0, 2-16:1, 3-16:1, 4-18:1) + 1-acylglycerophosphocholine (18:0)  (mitochondrial membrane)
   Genes: TAZ1

12684. MLCL (1-16:0, 2-16:1, 4-18:1):PC (1-18:1, 2-16:1) acyltransferase, mitochondrial membrane
   cardiolipin (1-16:0, 2-16:1, 3-16:1, 4-18:1) + 1-acylglycerophosphocholine (18:1) => monolysocardiolipin (1-16:0, 2-16:1, 4-18:1) + phosphatidylcholine (1-18:1, 2-16:1)  (mitochondrial membrane)
   Genes: TAZ1

12685. MLCL (1-16:0, 2-16:1, 4-18:1):PC (1-18:1, 2-16:1) acyltransferase, mitochondrial membrane
   monolysocardiolipin (1-16:0, 2-16:1, 4-18:1) + phosphatidylcholine (1-18:1, 2-16:1) => cardiolipin (1-16:0, 2-16:1, 3-16:1, 4-18:1) + 1-acylglycerophosphocholine (18:1)  (mitochondrial membrane)
   Genes: TAZ1

12686. MLCL (1-16:0, 2-16:1, 4-18:1):PC (1-18:1, 2-18:1) acyltransferase, mitochondrial membrane
   1-acylglycerophosphocholine (18:1) + cardiolipin (1-16:0, 2-16:1, 3-18:1, 4-18:1) => monolysocardiolipin (1-16:0, 2-16:1, 4-18:1) + phosphatidylcholine (1-18:1, 2-18:1)  (mitochondrial membrane)
   Genes: TAZ1

12687. MLCL (1-16:0, 2-16:1, 4-18:1):PC (1-16:0, 2-18:1) acyltransferase, mitochondrial membrane
   monolysocardiolipin (1-16:0, 2-16:1, 4-18:1) + phosphatidylcholine (1-16:0, 2-18:1) => 1-acylglycerophosphocholine (16:0) + cardiolipin (1-16:0, 2-16:1, 3-18:1, 4-18:1)  (mitochondrial membrane)
   Genes: TAZ1

12688. MLCL (1-16:0, 2-16:1, 4-18:1):PC (1-16:0, 2-18:1) acyltransferase, mitochondrial membrane
   1-acylglycerophosphocholine (16:0) + cardiolipin (1-16:0, 2-16:1, 3-18:1, 4-18:1) => monolysocardiolipin (1-16:0, 2-16:1, 4-18:1) + phosphatidylcholine (1-16:0, 2-18:1)  (mitochondrial membrane)
   Genes: TAZ1

12689. MLCL (1-16:0, 2-16:1, 4-18:1):PC (1-18:0, 2-18:1) acyltransferase, mitochondrial membrane
   monolysocardiolipin (1-16:0, 2-16:1, 4-18:1) + phosphatidylcholine (1-18:0, 2-18:1) => 1-acylglycerophosphocholine (18:0) + cardiolipin (1-16:0, 2-16:1, 3-18:1, 4-18:1)  (mitochondrial membrane)
   Genes: TAZ1

12690. MLCL (2-18:1, 3-16:0, 4-18:1):PC (1-18:0, 2-18:1) acyltransferase, mitochondrial membrane
   1-acylglycerophosphocholine (18:0) + cardiolipin (1-18:1, 2-18:1, 3-16:0, 4-18:1) => monolysocardiolipin (2-18:1, 3-16:0, 4-18:1) + phosphatidylcholine (1-18:0, 2-18:1)  (mitochondrial membrane)
   Genes: TAZ1

12691. MLCL (1-16:1, 2-16:1, 4-18:1):PC (1-18:0, 2-18:1) acyltransferase, mitochondrial membrane
   monolysocardiolipin (1-16:1, 2-16:1, 4-18:1) + phosphatidylcholine (1-18:0, 2-18:1) => 1-acylglycerophosphocholine (18:0) + cardiolipin (1-16:1, 2-16:1, 3-18:1, 4-18:1)  (mitochondrial membrane)
   Genes: TAZ1

12692. MLCL (2-18:1, 3-16:1, 4-18:1):PC (1-18:0, 2-18:1) acyltransferase, mitochondrial membrane
   1-acylglycerophosphocholine (18:0) + cardiolipin (1-18:1, 2-18:1, 3-16:1, 4-18:1) => monolysocardiolipin (2-18:1, 3-16:1, 4-18:1) + phosphatidylcholine (1-18:0, 2-18:1)  (mitochondrial membrane)
   Genes: TAZ1

12693. MLCL (1-18:0, 2-16:1, 4-16:1):PC (1-18:0, 2-18:1) acyltransferase, mitochondrial membrane
   monolysocardiolipin (1-18:0, 2-16:1, 4-16:1) + phosphatidylcholine (1-18:0, 2-18:1) => cardiolipin (1-18:0, 2-16:1, 3-18:1, 4-16:1) + 1-acylglycerophosphocholine (18:0)  (mitochondrial membrane)
   Genes: TAZ1

12694. CL (1-18:0, 2-16:1, 3-18:1, 4-16:1) phospholipase (1-position), mitochondrial membrane
   H2O + cardiolipin (1-18:0, 2-16:1, 3-18:1, 4-16:1) => H+ + monolysocardiolipin (2-16:1, 3-18:1, 4-16:1) + stearate  (mitochondrial membrane)
   Genes: CLD1

12695. MLCL (1-18:0, 2-16:1, 4-16:1):PC (1-16:0, 2-18:1) acyltransferase, mitochondrial membrane
   cardiolipin (1-18:0, 2-16:1, 3-18:1, 4-16:1) + 1-acylglycerophosphocholine (16:0) => monolysocardiolipin (1-18:0, 2-16:1, 4-16:1) + phosphatidylcholine (1-16:0, 2-18:1)  (mitochondrial membrane)
   Genes: TAZ1

12696. MLCL (1-18:0, 2-16:1, 4-16:1):PC (1-16:0, 2-16:1) acyltransferase, mitochondrial membrane
   monolysocardiolipin (1-18:0, 2-16:1, 4-16:1) + phosphatidylcholine (1-16:0, 2-16:1) => cardiolipin (1-18:0, 2-16:1, 3-16:1, 4-16:1) + 1-acylglycerophosphocholine (16:0)  (mitochondrial membrane)
   Genes: TAZ1

12697. CL (1-18:0, 2-16:1, 3-16:1, 4-16:1) phospholipase (1-position), mitochondrial membrane
   H2O + cardiolipin (1-18:0, 2-16:1, 3-16:1, 4-16:1) => H+ + monolysocardiolipin (2-16:1, 3-16:1, 4-16:1) + stearate  (mitochondrial membrane)
   Genes: CLD1

12698. MLCL (1-18:0, 2-16:1, 4-16:1):PC (1-16:0, 2-16:1) acyltransferase, mitochondrial membrane
   cardiolipin (1-18:0, 2-16:1, 3-16:1, 4-16:1) + 1-acylglycerophosphocholine (16:0) => monolysocardiolipin (1-18:0, 2-16:1, 4-16:1) + phosphatidylcholine (1-16:0, 2-16:1)  (mitochondrial membrane)
   Genes: TAZ1

12699. MLCL (1-18:0, 2-16:1, 4-16:1):PC (1-16:1, 2-16:1) acyltransferase, mitochondrial membrane
   monolysocardiolipin (1-18:0, 2-16:1, 4-16:1) + phosphatidylcholine (1-16:1, 2-16:1) => cardiolipin (1-18:0, 2-16:1, 3-16:1, 4-16:1) + 1-acylglycerophosphocholine (16:1)  (mitochondrial membrane)
   Genes: TAZ1

12700. MLCL (1-18:0, 2-16:1, 4-16:1):PC (1-16:1, 2-16:1) acyltransferase, mitochondrial membrane
   cardiolipin (1-18:0, 2-16:1, 3-16:1, 4-16:1) + 1-acylglycerophosphocholine (16:1) => monolysocardiolipin (1-18:0, 2-16:1, 4-16:1) + phosphatidylcholine (1-16:1, 2-16:1)  (mitochondrial membrane)
   Genes: TAZ1

12701. MLCL (1-18:0, 2-16:1, 4-16:1):PC (1-18:0, 2-16:1) acyltransferase, mitochondrial membrane
   monolysocardiolipin (1-18:0, 2-16:1, 4-16:1) + phosphatidylcholine (1-18:0, 2-16:1) => cardiolipin (1-18:0, 2-16:1, 3-16:1, 4-16:1) + 1-acylglycerophosphocholine (18:0)  (mitochondrial membrane)
   Genes: TAZ1

12702. MLCL (1-18:0, 2-16:1, 4-16:1):PC (1-18:0, 2-16:1) acyltransferase, mitochondrial membrane
   cardiolipin (1-18:0, 2-16:1, 3-16:1, 4-16:1) + 1-acylglycerophosphocholine (18:0) => monolysocardiolipin (1-18:0, 2-16:1, 4-16:1) + phosphatidylcholine (1-18:0, 2-16:1)  (mitochondrial membrane)
   Genes: TAZ1

12703. MLCL (1-18:0, 2-16:1, 4-16:1):PC (1-18:1, 2-16:1) acyltransferase, mitochondrial membrane
   monolysocardiolipin (1-18:0, 2-16:1, 4-16:1) + phosphatidylcholine (1-18:1, 2-16:1) => cardiolipin (1-18:0, 2-16:1, 3-16:1, 4-16:1) + 1-acylglycerophosphocholine (18:1)  (mitochondrial membrane)
   Genes: TAZ1

12704. MLCL (1-18:0, 2-16:1, 4-16:1):PC (1-18:1, 2-16:1) acyltransferase, mitochondrial membrane
   cardiolipin (1-18:0, 2-16:1, 3-16:1, 4-16:1) + 1-acylglycerophosphocholine (18:1) => monolysocardiolipin (1-18:0, 2-16:1, 4-16:1) + phosphatidylcholine (1-18:1, 2-16:1)  (mitochondrial membrane)
   Genes: TAZ1

12705. MLCL (1-18:0, 2-16:1, 4-16:1):PC (1-16:0, 2-18:1) acyltransferase, mitochondrial membrane
   monolysocardiolipin (1-18:0, 2-16:1, 4-16:1) + phosphatidylcholine (1-16:0, 2-18:1) => cardiolipin (1-18:0, 2-16:1, 3-18:1, 4-16:1) + 1-acylglycerophosphocholine (16:0)  (mitochondrial membrane)
   Genes: TAZ1

12706. MLCL (1-18:0, 2-16:1, 4-16:1):PC (1-16:1, 2-18:1) acyltransferase, mitochondrial membrane
   cardiolipin (1-18:0, 2-16:1, 3-18:1, 4-16:1) + 1-acylglycerophosphocholine (16:1) => monolysocardiolipin (1-18:0, 2-16:1, 4-16:1) + phosphatidylcholine (1-16:1, 2-18:1)  (mitochondrial membrane)
   Genes: TAZ1

12707. MLCL (1-18:0, 2-16:1, 4-16:1):PC (1-16:1, 2-18:1) acyltransferase, mitochondrial membrane
   monolysocardiolipin (1-18:0, 2-16:1, 4-16:1) + phosphatidylcholine (1-16:1, 2-18:1) => cardiolipin (1-18:0, 2-16:1, 3-18:1, 4-16:1) + 1-acylglycerophosphocholine (16:1)  (mitochondrial membrane)
   Genes: TAZ1

12708. MLCL (1-18:0, 2-16:1, 4-16:1):PC (1-18:0, 2-18:1) acyltransferase, mitochondrial membrane
   cardiolipin (1-18:0, 2-16:1, 3-18:1, 4-16:1) + 1-acylglycerophosphocholine (18:0) => monolysocardiolipin (1-18:0, 2-16:1, 4-16:1) + phosphatidylcholine (1-18:0, 2-18:1)  (mitochondrial membrane)
   Genes: TAZ1

12709. MLCL (1-18:0, 2-16:1, 4-16:1):PC (1-18:1, 2-18:1) acyltransferase, mitochondrial membrane
   monolysocardiolipin (1-18:0, 2-16:1, 4-16:1) + phosphatidylcholine (1-18:1, 2-18:1) => cardiolipin (1-18:0, 2-16:1, 3-18:1, 4-16:1) + 1-acylglycerophosphocholine (18:1)  (mitochondrial membrane)
   Genes: TAZ1

12710. MLCL (1-18:0, 2-16:1, 4-16:1):PC (1-18:1, 2-18:1) acyltransferase, mitochondrial membrane
   cardiolipin (1-18:0, 2-16:1, 3-18:1, 4-16:1) + 1-acylglycerophosphocholine (18:1) => monolysocardiolipin (1-18:0, 2-16:1, 4-16:1) + phosphatidylcholine (1-18:1, 2-18:1)  (mitochondrial membrane)
   Genes: TAZ1

12711. MLCL (1-16:1, 2-16:1, 4-18:1):PC (1-18:1, 2-18:1) acyltransferase, mitochondrial membrane
   monolysocardiolipin (1-16:1, 2-16:1, 4-18:1) + phosphatidylcholine (1-18:1, 2-18:1) => 1-acylglycerophosphocholine (18:1) + cardiolipin (1-16:1, 2-16:1, 3-18:1, 4-18:1)  (mitochondrial membrane)
   Genes: TAZ1

12712. MLCL (1-16:1, 2-16:1, 4-18:1):PC (1-18:1, 2-18:1) acyltransferase, mitochondrial membrane
   1-acylglycerophosphocholine (18:1) + cardiolipin (1-16:1, 2-16:1, 3-18:1, 4-18:1) => monolysocardiolipin (1-16:1, 2-16:1, 4-18:1) + phosphatidylcholine (1-18:1, 2-18:1)  (mitochondrial membrane)
   Genes: TAZ1

12713. MLCL (1-16:1, 2-16:1, 4-18:1):PC (1-16:1, 2-18:1) acyltransferase, mitochondrial membrane
   monolysocardiolipin (1-16:1, 2-16:1, 4-18:1) + phosphatidylcholine (1-16:1, 2-18:1) => 1-acylglycerophosphocholine (16:1) + cardiolipin (1-16:1, 2-16:1, 3-18:1, 4-18:1)  (mitochondrial membrane)
   Genes: TAZ1

12714. MLCL (1-16:0, 2-16:1, 4-18:1):PC (1-16:1, 2-18:1) acyltransferase, mitochondrial membrane
   1-acylglycerophosphocholine (16:1) + cardiolipin (1-16:0, 2-16:1, 3-18:1, 4-18:1) => monolysocardiolipin (1-16:0, 2-16:1, 4-18:1) + phosphatidylcholine (1-16:1, 2-18:1)  (mitochondrial membrane)
   Genes: TAZ1

12715. MLCL (1-18:0, 2-16:1, 4-18:1):PC (1-16:1, 2-18:1) acyltransferase, mitochondrial membrane
   monolysocardiolipin (1-18:0, 2-16:1, 4-18:1) + phosphatidylcholine (1-16:1, 2-18:1) => 1-acylglycerophosphocholine (16:1) + cardiolipin (1-18:0, 2-16:1, 3-18:1, 4-18:1)  (mitochondrial membrane)
   Genes: TAZ1

12716. MLCL (1-16:1, 2-16:1, 4-18:1):PC (1-16:1, 2-18:1) acyltransferase, mitochondrial membrane
   1-acylglycerophosphocholine (16:1) + cardiolipin (1-16:1, 2-16:1, 3-18:1, 4-18:1) => monolysocardiolipin (1-16:1, 2-16:1, 4-18:1) + phosphatidylcholine (1-16:1, 2-18:1)  (mitochondrial membrane)
   Genes: TAZ1

12717. MLCL (1-18:1, 2-16:1, 4-18:1):PC (1-16:1, 2-18:1) acyltransferase, mitochondrial membrane
   monolysocardiolipin (1-18:1, 2-16:1, 4-18:1) + phosphatidylcholine (1-16:1, 2-18:1) => 1-acylglycerophosphocholine (16:1) + cardiolipin (1-18:1, 2-16:1, 3-18:1, 4-18:1)  (mitochondrial membrane)
   Genes: TAZ1

12718. MLCL (1-18:0, 2-16:1, 4-18:1):PC (1-16:1, 2-16:1) acyltransferase, mitochondrial membrane
   cardiolipin (1-18:0, 2-16:1, 3-16:1, 4-18:1) + 1-acylglycerophosphocholine (16:1) => monolysocardiolipin (1-18:0, 2-16:1, 4-18:1) + phosphatidylcholine (1-16:1, 2-16:1)  (mitochondrial membrane)
   Genes: TAZ1

12719. MLCL (1-18:0, 2-16:1, 4-18:1):PC (1-16:0, 2-16:1) acyltransferase, mitochondrial membrane
   monolysocardiolipin (1-18:0, 2-16:1, 4-18:1) + phosphatidylcholine (1-16:0, 2-16:1) => cardiolipin (1-18:0, 2-16:1, 3-16:1, 4-18:1) + 1-acylglycerophosphocholine (16:0)  (mitochondrial membrane)
   Genes: TAZ1

12720. CL (1-18:0, 2-16:1, 3-16:1, 4-18:1) phospholipase (1-position), mitochondrial membrane
   H2O + cardiolipin (1-18:0, 2-16:1, 3-16:1, 4-18:1) => H+ + monolysocardiolipin (2-16:1, 3-16:1, 4-18:1) + stearate  (mitochondrial membrane)
   Genes: CLD1

12721. MLCL (1-18:0, 2-16:1, 4-18:1):PC (1-16:0, 2-16:1) acyltransferase, mitochondrial membrane
   cardiolipin (1-18:0, 2-16:1, 3-16:1, 4-18:1) + 1-acylglycerophosphocholine (16:0) => monolysocardiolipin (1-18:0, 2-16:1, 4-18:1) + phosphatidylcholine (1-16:0, 2-16:1)  (mitochondrial membrane)
   Genes: TAZ1

12722. MLCL (1-18:0, 2-16:1, 4-18:1):PC (1-16:1, 2-16:1) acyltransferase, mitochondrial membrane
   monolysocardiolipin (1-18:0, 2-16:1, 4-18:1) + phosphatidylcholine (1-16:1, 2-16:1) => cardiolipin (1-18:0, 2-16:1, 3-16:1, 4-18:1) + 1-acylglycerophosphocholine (16:1)  (mitochondrial membrane)
   Genes: TAZ1

12723. MLCL (1-18:0, 2-16:1, 4-18:1):PC (1-18:0, 2-16:1) acyltransferase, mitochondrial membrane
   cardiolipin (1-18:0, 2-16:1, 3-16:1, 4-18:1) + 1-acylglycerophosphocholine (18:0) => monolysocardiolipin (1-18:0, 2-16:1, 4-18:1) + phosphatidylcholine (1-18:0, 2-16:1)  (mitochondrial membrane)
   Genes: TAZ1

12724. MLCL (1-18:0, 2-16:1, 4-18:1):PC (1-18:0, 2-16:1) acyltransferase, mitochondrial membrane
   monolysocardiolipin (1-18:0, 2-16:1, 4-18:1) + phosphatidylcholine (1-18:0, 2-16:1) => cardiolipin (1-18:0, 2-16:1, 3-16:1, 4-18:1) + 1-acylglycerophosphocholine (18:0)  (mitochondrial membrane)
   Genes: TAZ1

12725. MLCL (1-18:0, 2-16:1, 4-18:1):PC (1-18:1, 2-16:1) acyltransferase, mitochondrial membrane
   cardiolipin (1-18:0, 2-16:1, 3-16:1, 4-18:1) + 1-acylglycerophosphocholine (18:1) => monolysocardiolipin (1-18:0, 2-16:1, 4-18:1) + phosphatidylcholine (1-18:1, 2-16:1)  (mitochondrial membrane)
   Genes: TAZ1

12726. MLCL (1-18:0, 2-16:1, 4-18:1):PC (1-18:1, 2-16:1) acyltransferase, mitochondrial membrane
   monolysocardiolipin (1-18:0, 2-16:1, 4-18:1) + phosphatidylcholine (1-18:1, 2-16:1) => cardiolipin (1-18:0, 2-16:1, 3-16:1, 4-18:1) + 1-acylglycerophosphocholine (18:1)  (mitochondrial membrane)
   Genes: TAZ1

12727. MLCL (1-18:0, 2-16:1, 4-18:1):PC (1-18:1, 2-18:1) acyltransferase, mitochondrial membrane
   1-acylglycerophosphocholine (18:1) + cardiolipin (1-18:0, 2-16:1, 3-18:1, 4-18:1) => monolysocardiolipin (1-18:0, 2-16:1, 4-18:1) + phosphatidylcholine (1-18:1, 2-18:1)  (mitochondrial membrane)
   Genes: TAZ1

12728. MLCL (1-18:0, 2-16:1, 4-18:1):PC (1-16:0, 2-18:1) acyltransferase, mitochondrial membrane
   monolysocardiolipin (1-18:0, 2-16:1, 4-18:1) + phosphatidylcholine (1-16:0, 2-18:1) => 1-acylglycerophosphocholine (16:0) + cardiolipin (1-18:0, 2-16:1, 3-18:1, 4-18:1)  (mitochondrial membrane)
   Genes: TAZ1

12729. MLCL (1-16:1, 2-16:1, 4-18:1):PC (1-16:0, 2-18:1) acyltransferase, mitochondrial membrane
   1-acylglycerophosphocholine (16:0) + cardiolipin (1-16:1, 2-16:1, 3-18:1, 4-18:1) => monolysocardiolipin (1-16:1, 2-16:1, 4-18:1) + phosphatidylcholine (1-16:0, 2-18:1)  (mitochondrial membrane)
   Genes: TAZ1

12730. MLCL (1-16:0, 2-18:1, 4-16:1):PC (1-16:0, 2-18:1) acyltransferase, mitochondrial membrane
   monolysocardiolipin (1-16:0, 2-18:1, 4-16:1) + phosphatidylcholine (1-16:0, 2-18:1) => cardiolipin (1-16:0, 2-18:1, 3-18:1, 4-16:1) + 1-acylglycerophosphocholine (16:0)  (mitochondrial membrane)
   Genes: TAZ1

12731. CL (1-16:0, 2-18:1, 3-18:1, 4-16:1) phospholipase (1-position), mitochondrial membrane
   H2O + cardiolipin (1-16:0, 2-18:1, 3-18:1, 4-16:1) => H+ + palmitate + monolysocardiolipin (2-18:1, 3-18:1, 4-16:1)  (mitochondrial membrane)
   Genes: CLD1

12732. MLCL (1-16:0, 2-18:1, 4-16:1):PC (1-16:0, 2-18:1) acyltransferase, mitochondrial membrane
   cardiolipin (1-16:0, 2-18:1, 3-18:1, 4-16:1) + 1-acylglycerophosphocholine (16:0) => monolysocardiolipin (1-16:0, 2-18:1, 4-16:1) + phosphatidylcholine (1-16:0, 2-18:1)  (mitochondrial membrane)
   Genes: TAZ1

12733. MLCL (1-16:0, 2-18:1, 4-16:1):PC (1-16:0, 2-16:1) acyltransferase, mitochondrial membrane
   monolysocardiolipin (1-16:0, 2-18:1, 4-16:1) + phosphatidylcholine (1-16:0, 2-16:1) => cardiolipin (1-16:0, 2-18:1, 3-16:1, 4-16:1) + 1-acylglycerophosphocholine (16:0)  (mitochondrial membrane)
   Genes: TAZ1

12734. CL (1-16:0, 2-18:1, 3-16:1, 4-16:1) phospholipase (1-position), mitochondrial membrane
   H2O + cardiolipin (1-16:0, 2-18:1, 3-16:1, 4-16:1) => H+ + palmitate + monolysocardiolipin (2-18:1, 3-16:1, 4-16:1)  (mitochondrial membrane)
   Genes: CLD1

12735. MLCL (1-16:0, 2-18:1, 4-16:1):PC (1-16:0, 2-16:1) acyltransferase, mitochondrial membrane
   cardiolipin (1-16:0, 2-18:1, 3-16:1, 4-16:1) + 1-acylglycerophosphocholine (16:0) => monolysocardiolipin (1-16:0, 2-18:1, 4-16:1) + phosphatidylcholine (1-16:0, 2-16:1)  (mitochondrial membrane)
   Genes: TAZ1

12736. MLCL (1-16:0, 2-18:1, 4-16:1):PC (1-16:1, 2-16:1) acyltransferase, mitochondrial membrane
   monolysocardiolipin (1-16:0, 2-18:1, 4-16:1) + phosphatidylcholine (1-16:1, 2-16:1) => cardiolipin (1-16:0, 2-18:1, 3-16:1, 4-16:1) + 1-acylglycerophosphocholine (16:1)  (mitochondrial membrane)
   Genes: TAZ1

12737. MLCL (1-16:0, 2-18:1, 4-16:1):PC (1-16:1, 2-16:1) acyltransferase, mitochondrial membrane
   cardiolipin (1-16:0, 2-18:1, 3-16:1, 4-16:1) + 1-acylglycerophosphocholine (16:1) => monolysocardiolipin (1-16:0, 2-18:1, 4-16:1) + phosphatidylcholine (1-16:1, 2-16:1)  (mitochondrial membrane)
   Genes: TAZ1

12738. MLCL (1-16:0, 2-18:1, 4-16:1):PC (1-18:0, 2-16:1) acyltransferase, mitochondrial membrane
   monolysocardiolipin (1-16:0, 2-18:1, 4-16:1) + phosphatidylcholine (1-18:0, 2-16:1) => cardiolipin (1-16:0, 2-18:1, 3-16:1, 4-16:1) + 1-acylglycerophosphocholine (18:0)  (mitochondrial membrane)
   Genes: TAZ1

12739. MLCL (1-16:0, 2-18:1, 4-16:1):PC (1-18:0, 2-16:1) acyltransferase, mitochondrial membrane
   cardiolipin (1-16:0, 2-18:1, 3-16:1, 4-16:1) + 1-acylglycerophosphocholine (18:0) => monolysocardiolipin (1-16:0, 2-18:1, 4-16:1) + phosphatidylcholine (1-18:0, 2-16:1)  (mitochondrial membrane)
   Genes: TAZ1

12740. MLCL (1-16:0, 2-18:1, 4-16:1):PC (1-18:1, 2-16:1) acyltransferase, mitochondrial membrane
   monolysocardiolipin (1-16:0, 2-18:1, 4-16:1) + phosphatidylcholine (1-18:1, 2-16:1) => cardiolipin (1-16:0, 2-18:1, 3-16:1, 4-16:1) + 1-acylglycerophosphocholine (18:1)  (mitochondrial membrane)
   Genes: TAZ1

12741. MLCL (1-16:0, 2-18:1, 4-16:1):PC (1-18:1, 2-16:1) acyltransferase, mitochondrial membrane
   cardiolipin (1-16:0, 2-18:1, 3-16:1, 4-16:1) + 1-acylglycerophosphocholine (18:1) => monolysocardiolipin (1-16:0, 2-18:1, 4-16:1) + phosphatidylcholine (1-18:1, 2-16:1)  (mitochondrial membrane)
   Genes: TAZ1

12742. MLCL (1-16:0, 2-18:1, 4-16:1):PC (1-16:1, 2-18:1) acyltransferase, mitochondrial membrane
   monolysocardiolipin (1-16:0, 2-18:1, 4-16:1) + phosphatidylcholine (1-16:1, 2-18:1) => cardiolipin (1-16:0, 2-18:1, 3-18:1, 4-16:1) + 1-acylglycerophosphocholine (16:1)  (mitochondrial membrane)
   Genes: TAZ1

12743. MLCL (1-16:0, 2-18:1, 4-16:1):PC (1-16:1, 2-18:1) acyltransferase, mitochondrial membrane
   cardiolipin (1-16:0, 2-18:1, 3-18:1, 4-16:1) + 1-acylglycerophosphocholine (16:1) => monolysocardiolipin (1-16:0, 2-18:1, 4-16:1) + phosphatidylcholine (1-16:1, 2-18:1)  (mitochondrial membrane)
   Genes: TAZ1

12744. MLCL (1-16:0, 2-18:1, 4-16:1):PC (1-18:0, 2-18:1) acyltransferase, mitochondrial membrane
   monolysocardiolipin (1-16:0, 2-18:1, 4-16:1) + phosphatidylcholine (1-18:0, 2-18:1) => cardiolipin (1-16:0, 2-18:1, 3-18:1, 4-16:1) + 1-acylglycerophosphocholine (18:0)  (mitochondrial membrane)
   Genes: TAZ1

12745. MLCL (1-16:0, 2-18:1, 4-16:1):PC (1-18:0, 2-18:1) acyltransferase, mitochondrial membrane
   cardiolipin (1-16:0, 2-18:1, 3-18:1, 4-16:1) + 1-acylglycerophosphocholine (18:0) => monolysocardiolipin (1-16:0, 2-18:1, 4-16:1) + phosphatidylcholine (1-18:0, 2-18:1)  (mitochondrial membrane)
   Genes: TAZ1

12746. MLCL (1-16:0, 2-18:1, 4-16:1):PC (1-18:1, 2-18:1) acyltransferase, mitochondrial membrane
   monolysocardiolipin (1-16:0, 2-18:1, 4-16:1) + phosphatidylcholine (1-18:1, 2-18:1) => cardiolipin (1-16:0, 2-18:1, 3-18:1, 4-16:1) + 1-acylglycerophosphocholine (18:1)  (mitochondrial membrane)
   Genes: TAZ1

12747. MLCL (1-16:0, 2-18:1, 4-16:1):PC (1-18:1, 2-18:1) acyltransferase, mitochondrial membrane
   cardiolipin (1-16:0, 2-18:1, 3-18:1, 4-16:1) + 1-acylglycerophosphocholine (18:1) => monolysocardiolipin (1-16:0, 2-18:1, 4-16:1) + phosphatidylcholine (1-18:1, 2-18:1)  (mitochondrial membrane)
   Genes: TAZ1

12748. MLCL (1-18:0, 2-16:1, 4-18:1):PC (1-18:1, 2-18:1) acyltransferase, mitochondrial membrane
   monolysocardiolipin (1-18:0, 2-16:1, 4-18:1) + phosphatidylcholine (1-18:1, 2-18:1) => 1-acylglycerophosphocholine (18:1) + cardiolipin (1-18:0, 2-16:1, 3-18:1, 4-18:1)  (mitochondrial membrane)
   Genes: TAZ1

12749. MLCL (1-18:1, 2-16:1, 4-18:1):PC (1-18:1, 2-18:1) acyltransferase, mitochondrial membrane
   1-acylglycerophosphocholine (18:1) + cardiolipin (1-18:1, 2-16:1, 3-18:1, 4-18:1) => monolysocardiolipin (1-18:1, 2-16:1, 4-18:1) + phosphatidylcholine (1-18:1, 2-18:1)  (mitochondrial membrane)
   Genes: TAZ1

12750. MLCL (1-18:1, 2-16:1, 4-18:1):PC (1-18:0, 2-18:1) acyltransferase, mitochondrial membrane
   monolysocardiolipin (1-18:1, 2-16:1, 4-18:1) + phosphatidylcholine (1-18:0, 2-18:1) => 1-acylglycerophosphocholine (18:0) + cardiolipin (1-18:1, 2-16:1, 3-18:1, 4-18:1)  (mitochondrial membrane)
   Genes: TAZ1

12751. MLCL (1-16:0, 2-16:1, 4-18:1):PC (1-18:0, 2-18:1) acyltransferase, mitochondrial membrane
   1-acylglycerophosphocholine (18:0) + cardiolipin (1-16:0, 2-16:1, 3-18:1, 4-18:1) => monolysocardiolipin (1-16:0, 2-16:1, 4-18:1) + phosphatidylcholine (1-18:0, 2-18:1)  (mitochondrial membrane)
   Genes: TAZ1

12752. MLCL (1-18:0, 2-16:1, 4-18:1):PC (1-18:0, 2-18:1) acyltransferase, mitochondrial membrane
   monolysocardiolipin (1-18:0, 2-16:1, 4-18:1) + phosphatidylcholine (1-18:0, 2-18:1) => 1-acylglycerophosphocholine (18:0) + cardiolipin (1-18:0, 2-16:1, 3-18:1, 4-18:1)  (mitochondrial membrane)
   Genes: TAZ1

12753. MLCL (1-16:1, 2-16:1, 4-18:1):PC (1-18:0, 2-18:1) acyltransferase, mitochondrial membrane
   1-acylglycerophosphocholine (18:0) + cardiolipin (1-16:1, 2-16:1, 3-18:1, 4-18:1) => monolysocardiolipin (1-16:1, 2-16:1, 4-18:1) + phosphatidylcholine (1-18:0, 2-18:1)  (mitochondrial membrane)
   Genes: TAZ1

12754. MLCL (1-16:0, 2-18:1, 4-18:1):PC (1-18:0, 2-18:1) acyltransferase, mitochondrial membrane
   monolysocardiolipin (1-16:0, 2-18:1, 4-18:1) + phosphatidylcholine (1-18:0, 2-18:1) => 1-acylglycerophosphocholine (18:0) + cardiolipin (1-16:0, 2-18:1, 3-18:1, 4-18:1)  (mitochondrial membrane)
   Genes: TAZ1

12755. MLCL (1-18:0, 2-16:1, 4-18:1):PC (1-18:0, 2-18:1) acyltransferase, mitochondrial membrane
   1-acylglycerophosphocholine (18:0) + cardiolipin (1-18:0, 2-16:1, 3-18:1, 4-18:1) => monolysocardiolipin (1-18:0, 2-16:1, 4-18:1) + phosphatidylcholine (1-18:0, 2-18:1)  (mitochondrial membrane)
   Genes: TAZ1

12756. MLCL (1-16:1, 2-18:1, 4-18:1):PC (1-18:0, 2-18:1) acyltransferase, mitochondrial membrane
   monolysocardiolipin (1-16:1, 2-18:1, 4-18:1) + phosphatidylcholine (1-18:0, 2-18:1) => 1-acylglycerophosphocholine (18:0) + cardiolipin (1-16:1, 2-18:1, 3-18:1, 4-18:1)  (mitochondrial membrane)
   Genes: TAZ1

12757. MLCL (1-18:1, 2-16:1, 4-18:1):PC (1-18:0, 2-18:1) acyltransferase, mitochondrial membrane
   1-acylglycerophosphocholine (18:0) + cardiolipin (1-18:1, 2-16:1, 3-18:1, 4-18:1) => monolysocardiolipin (1-18:1, 2-16:1, 4-18:1) + phosphatidylcholine (1-18:0, 2-18:1)  (mitochondrial membrane)
   Genes: TAZ1

12758. MLCL (1-18:1, 2-16:1, 4-18:1):PC (1-18:1, 2-18:1) acyltransferase, mitochondrial membrane
   monolysocardiolipin (1-18:1, 2-16:1, 4-18:1) + phosphatidylcholine (1-18:1, 2-18:1) => 1-acylglycerophosphocholine (18:1) + cardiolipin (1-18:1, 2-16:1, 3-18:1, 4-18:1)  (mitochondrial membrane)
   Genes: TAZ1

12759. MLCL (1-16:0, 2-18:1, 4-18:1):PC (1-18:1, 2-16:1) acyltransferase, mitochondrial membrane
   cardiolipin (1-16:0, 2-18:1, 3-16:1, 4-18:1) + 1-acylglycerophosphocholine (18:1) => monolysocardiolipin (1-16:0, 2-18:1, 4-18:1) + phosphatidylcholine (1-18:1, 2-16:1)  (mitochondrial membrane)
   Genes: TAZ1

12760. MLCL (1-16:0, 2-18:1, 4-18:1):PC (1-16:0, 2-16:1) acyltransferase, mitochondrial membrane
   monolysocardiolipin (1-16:0, 2-18:1, 4-18:1) + phosphatidylcholine (1-16:0, 2-16:1) => cardiolipin (1-16:0, 2-18:1, 3-16:1, 4-18:1) + 1-acylglycerophosphocholine (16:0)  (mitochondrial membrane)
   Genes: TAZ1

12761. CL (1-16:0, 2-18:1, 3-16:1, 4-18:1) phospholipase (1-position), mitochondrial membrane
   H2O + cardiolipin (1-16:0, 2-18:1, 3-16:1, 4-18:1) => H+ + palmitate + monolysocardiolipin (2-18:1, 3-16:1, 4-18:1)  (mitochondrial membrane)
   Genes: CLD1

12762. MLCL (1-16:0, 2-18:1, 4-18:1):PC (1-16:0, 2-16:1) acyltransferase, mitochondrial membrane
   cardiolipin (1-16:0, 2-18:1, 3-16:1, 4-18:1) + 1-acylglycerophosphocholine (16:0) => monolysocardiolipin (1-16:0, 2-18:1, 4-18:1) + phosphatidylcholine (1-16:0, 2-16:1)  (mitochondrial membrane)
   Genes: TAZ1

12763. MLCL (1-16:0, 2-18:1, 4-18:1):PC (1-16:1, 2-16:1) acyltransferase, mitochondrial membrane
   monolysocardiolipin (1-16:0, 2-18:1, 4-18:1) + phosphatidylcholine (1-16:1, 2-16:1) => cardiolipin (1-16:0, 2-18:1, 3-16:1, 4-18:1) + 1-acylglycerophosphocholine (16:1)  (mitochondrial membrane)
   Genes: TAZ1

12764. MLCL (1-16:0, 2-18:1, 4-18:1):PC (1-16:1, 2-16:1) acyltransferase, mitochondrial membrane
   cardiolipin (1-16:0, 2-18:1, 3-16:1, 4-18:1) + 1-acylglycerophosphocholine (16:1) => monolysocardiolipin (1-16:0, 2-18:1, 4-18:1) + phosphatidylcholine (1-16:1, 2-16:1)  (mitochondrial membrane)
   Genes: TAZ1

12765. MLCL (1-16:0, 2-18:1, 4-18:1):PC (1-18:0, 2-16:1) acyltransferase, mitochondrial membrane
   monolysocardiolipin (1-16:0, 2-18:1, 4-18:1) + phosphatidylcholine (1-18:0, 2-16:1) => cardiolipin (1-16:0, 2-18:1, 3-16:1, 4-18:1) + 1-acylglycerophosphocholine (18:0)  (mitochondrial membrane)
   Genes: TAZ1

12766. MLCL (1-16:0, 2-18:1, 4-18:1):PC (1-18:0, 2-16:1) acyltransferase, mitochondrial membrane
   cardiolipin (1-16:0, 2-18:1, 3-16:1, 4-18:1) + 1-acylglycerophosphocholine (18:0) => monolysocardiolipin (1-16:0, 2-18:1, 4-18:1) + phosphatidylcholine (1-18:0, 2-16:1)  (mitochondrial membrane)
   Genes: TAZ1

12767. MLCL (1-16:0, 2-18:1, 4-18:1):PC (1-18:1, 2-16:1) acyltransferase, mitochondrial membrane
   monolysocardiolipin (1-16:0, 2-18:1, 4-18:1) + phosphatidylcholine (1-18:1, 2-16:1) => cardiolipin (1-16:0, 2-18:1, 3-16:1, 4-18:1) + 1-acylglycerophosphocholine (18:1)  (mitochondrial membrane)
   Genes: TAZ1

12768. MLCL (1-16:0, 2-18:1, 4-18:1):PC (1-18:1, 2-18:1) acyltransferase, mitochondrial membrane
   1-acylglycerophosphocholine (18:1) + cardiolipin (1-16:0, 2-18:1, 3-18:1, 4-18:1) => monolysocardiolipin (1-16:0, 2-18:1, 4-18:1) + phosphatidylcholine (1-18:1, 2-18:1)  (mitochondrial membrane)
   Genes: TAZ1

12769. MLCL (1-16:0, 2-18:1, 4-18:1):PC (1-16:0, 2-18:1) acyltransferase, mitochondrial membrane
   monolysocardiolipin (1-16:0, 2-18:1, 4-18:1) + phosphatidylcholine (1-16:0, 2-18:1) => 1-acylglycerophosphocholine (16:0) + cardiolipin (1-16:0, 2-18:1, 3-18:1, 4-18:1)  (mitochondrial membrane)
   Genes: TAZ1

12770. MLCL (1-18:0, 2-16:1, 4-18:1):PC (1-16:0, 2-18:1) acyltransferase, mitochondrial membrane
   1-acylglycerophosphocholine (16:0) + cardiolipin (1-18:0, 2-16:1, 3-18:1, 4-18:1) => monolysocardiolipin (1-18:0, 2-16:1, 4-18:1) + phosphatidylcholine (1-16:0, 2-18:1)  (mitochondrial membrane)
   Genes: TAZ1

12771. MLCL (1-18:1, 2-16:1, 4-18:1):PC (1-16:0, 2-18:1) acyltransferase, mitochondrial membrane
   1-acylglycerophosphocholine (16:0) + cardiolipin (1-18:1, 2-16:1, 3-18:1, 4-18:1) => monolysocardiolipin (1-18:1, 2-16:1, 4-18:1) + phosphatidylcholine (1-16:0, 2-18:1)  (mitochondrial membrane)
   Genes: TAZ1

12772. MLCL (1-16:0, 2-18:1, 4-18:1):PC (1-16:0, 2-18:1) acyltransferase, mitochondrial membrane
   1-acylglycerophosphocholine (16:0) + cardiolipin (1-16:0, 2-18:1, 3-18:1, 4-18:1) => monolysocardiolipin (1-16:0, 2-18:1, 4-18:1) + phosphatidylcholine (1-16:0, 2-18:1)  (mitochondrial membrane)
   Genes: TAZ1

12773. MLCL (1-16:0, 2-18:1, 4-18:1):PC (1-16:1, 2-18:1) acyltransferase, mitochondrial membrane
   monolysocardiolipin (1-16:0, 2-18:1, 4-18:1) + phosphatidylcholine (1-16:1, 2-18:1) => 1-acylglycerophosphocholine (16:1) + cardiolipin (1-16:0, 2-18:1, 3-18:1, 4-18:1)  (mitochondrial membrane)
   Genes: TAZ1

12774. MLCL (1-18:0, 2-16:1, 4-18:1):PC (1-16:1, 2-18:1) acyltransferase, mitochondrial membrane
   1-acylglycerophosphocholine (16:1) + cardiolipin (1-18:0, 2-16:1, 3-18:1, 4-18:1) => monolysocardiolipin (1-18:0, 2-16:1, 4-18:1) + phosphatidylcholine (1-16:1, 2-18:1)  (mitochondrial membrane)
   Genes: TAZ1

12775. MLCL (1-16:1, 2-18:1, 4-18:1):PC (1-16:1, 2-18:1) acyltransferase, mitochondrial membrane
   monolysocardiolipin (1-16:1, 2-18:1, 4-18:1) + phosphatidylcholine (1-16:1, 2-18:1) => 1-acylglycerophosphocholine (16:1) + cardiolipin (1-16:1, 2-18:1, 3-18:1, 4-18:1)  (mitochondrial membrane)
   Genes: TAZ1

12776. MLCL (1-18:1, 2-16:1, 4-18:1):PC (1-16:1, 2-18:1) acyltransferase, mitochondrial membrane
   1-acylglycerophosphocholine (16:1) + cardiolipin (1-18:1, 2-16:1, 3-18:1, 4-18:1) => monolysocardiolipin (1-18:1, 2-16:1, 4-18:1) + phosphatidylcholine (1-16:1, 2-18:1)  (mitochondrial membrane)
   Genes: TAZ1

12777. MLCL (1-16:0, 2-18:1, 4-18:1):PC (1-16:1, 2-18:1) acyltransferase, mitochondrial membrane
   1-acylglycerophosphocholine (16:1) + cardiolipin (1-16:0, 2-18:1, 3-18:1, 4-18:1) => monolysocardiolipin (1-16:0, 2-18:1, 4-18:1) + phosphatidylcholine (1-16:1, 2-18:1)  (mitochondrial membrane)
   Genes: TAZ1

12778. MLCL (1-16:0, 2-18:1, 4-18:1):PC (1-18:1, 2-18:1) acyltransferase, mitochondrial membrane
   monolysocardiolipin (1-16:0, 2-18:1, 4-18:1) + phosphatidylcholine (1-18:1, 2-18:1) => 1-acylglycerophosphocholine (18:1) + cardiolipin (1-16:0, 2-18:1, 3-18:1, 4-18:1)  (mitochondrial membrane)
   Genes: TAZ1

12779. MLCL (1-16:1, 2-18:1, 4-18:1):PC (1-18:1, 2-18:1) acyltransferase, mitochondrial membrane
   1-acylglycerophosphocholine (18:1) + cardiolipin (1-16:1, 2-18:1, 3-18:1, 4-18:1) => monolysocardiolipin (1-16:1, 2-18:1, 4-18:1) + phosphatidylcholine (1-18:1, 2-18:1)  (mitochondrial membrane)
   Genes: TAZ1

12780. MLCL (1-16:1, 2-18:1, 4-18:1):PC (1-18:1, 2-18:1) acyltransferase, mitochondrial membrane
   monolysocardiolipin (1-16:1, 2-18:1, 4-18:1) + phosphatidylcholine (1-18:1, 2-18:1) => 1-acylglycerophosphocholine (18:1) + cardiolipin (1-16:1, 2-18:1, 3-18:1, 4-18:1)  (mitochondrial membrane)
   Genes: TAZ1

12781. lysoPC acyltransferase (1-18:1, 2-16:1), mitochondrial membrane
   1-acylglycerophosphocholine (18:1) + palmitoleoyl-CoA(4-) => phosphatidylcholine (1-18:1, 2-16:1) + CoA  (mitochondrial membrane)

12782. lysoPC acyltransferase (1-18:1, 2-18:1), mitochondrial membrane
   1-acylglycerophosphocholine (18:1) + oleoyl-CoA => phosphatidylcholine (1-18:1, 2-18:1) + CoA  (mitochondrial membrane)

12783. MLCL (1-16:1, 2-18:1, 4-18:1):PC (1-16:0, 2-18:1) acyltransferase, mitochondrial membrane
   1-acylglycerophosphocholine (16:0) + cardiolipin (1-16:1, 2-18:1, 3-18:1, 4-18:1) => monolysocardiolipin (1-16:1, 2-18:1, 4-18:1) + phosphatidylcholine (1-16:0, 2-18:1)  (mitochondrial membrane)
   Genes: TAZ1

12784. MLCL (1-16:1, 2-18:1, 4-18:1):PC (1-16:1, 2-18:1) acyltransferase, mitochondrial membrane
   1-acylglycerophosphocholine (16:1) + cardiolipin (1-16:1, 2-18:1, 3-18:1, 4-18:1) => monolysocardiolipin (1-16:1, 2-18:1, 4-18:1) + phosphatidylcholine (1-16:1, 2-18:1)  (mitochondrial membrane)
   Genes: TAZ1

12785. MLCL (1-16:1, 2-18:1, 4-18:1):PC (1-18:0, 2-18:1) acyltransferase, mitochondrial membrane
   1-acylglycerophosphocholine (18:0) + cardiolipin (1-16:1, 2-18:1, 3-18:1, 4-18:1) => monolysocardiolipin (1-16:1, 2-18:1, 4-18:1) + phosphatidylcholine (1-18:0, 2-18:1)  (mitochondrial membrane)
   Genes: TAZ1

12786. MLCL (1-16:0, 2-18:1, 4-18:1):PC (1-18:0, 2-18:1) acyltransferase, mitochondrial membrane
   1-acylglycerophosphocholine (18:0) + cardiolipin (1-16:0, 2-18:1, 3-18:1, 4-18:1) => monolysocardiolipin (1-16:0, 2-18:1, 4-18:1) + phosphatidylcholine (1-18:0, 2-18:1)  (mitochondrial membrane)
   Genes: TAZ1

12787. lysoPC acyltransferase (1-16:1, 2-16:1), mitochondrial membrane
   1-acylglycerophosphocholine (16:1) + palmitoleoyl-CoA(4-) => phosphatidylcholine (1-16:1, 2-16:1) + CoA  (mitochondrial membrane)

12788. lysoPC acyltransferase (1-16:1, 2-18:1), mitochondrial membrane
   1-acylglycerophosphocholine (16:1) + oleoyl-CoA => phosphatidylcholine (1-16:1, 2-18:1) + CoA  (mitochondrial membrane)